Vitamins and Cofactor Biosynthesis in an organism or community that the file does not name
Subsystem of B_fragilis_HM_20 (behzadk/ParaGEM), a genome-scale metabolic model of an organism or community that the file does not name. It holds 7 reactions and 5 genes.
The model file names no subsystems; reactions are grouped by the subsystem or pathway that their identifiers have in BiGG, VMH, KEGG or MetaCyc, so a group may be only a fragment of its pathway.

reaction | equation | compartment | EC | gene rule | PMID
CPPPGOAN2: Oxygen Independent coproporphyrinogen-III oxidase | 2 S-Adenosyl-L-methionine + Coproporphyrinogen III + 2 NADPH + 2 Ferredoxin (oxidized form 4:2) -> 2 CO2 + 2 5'-Deoxyadenosine + 2 H+ + 2 L-Methionine + 2 NADP+ + Protoporphyrinogen IX + 2 Ferredoxin (reduced form 4:2) | cytosol | - | EFR55220_1 | -
PPPGO4: Protoporphyrinogen oxidase (anaerobic, FAD) | 3 FAD + Protoporphyrinogen IX -> 3 FADH2 + Protoporphyrin | cytosol | - | EFR52557_1 | -
HMPK2: Hydroxymethylpyrimidine kinase (CTP) | 4-Amino-5-hydroxymethyl-2-methylpyrimidine + CTP -> 4-Amino-2-methyl-5-phosphomethylpyrimidine + CDP + H+ | cytosol | - | EFR53191_1 | -
HMPK3: Hydroxymethylpyrimidine kinase (UTP) | 4-Amino-5-hydroxymethyl-2-methylpyrimidine + UTP -> 4-Amino-2-methyl-5-phosphomethylpyrimidine + H+ + UDP | cytosol | - | EFR53191_1 | -
HMPK4: Hydroxymethylpyrimidine kinase (GTP) | 4-Amino-5-hydroxymethyl-2-methylpyrimidine + GTP -> 4-Amino-2-methyl-5-phosphomethylpyrimidine + GDP + H+ | cytosol | - | EFR53191_1 | -
MTHFR: 5,10-methylenetetrahydrofolate reductase (FADH2) | FADH2 + H+ + 5,10-Methylenetetrahydrofolate -> 5-Methyltetrahydrofolate + FAD | cytosol | 1.7.99.5 | EFR55909_1 | -
PPNCL: Phosphopantothenate-cysteine ligase | D-4'-Phosphopantothenate + CTP + L-Cysteine -> N-((R)-4-Phosphopantothenoyl)-L-cysteine + CDP + H+ + Phosphate | cytosol | 6.3.2.5 | EFR54367_1 | -

Genes: EFR55220_1, EFR53191_1, EFR55909_1, EFR54367_1, EFR52557_1